One subsystem of 2420309.3 (emmamglass/PATHGENN), a genome-scale metabolic model of Streptococcus sp. FDAARGOS_521: 16 reactions and 4 genes.
The model file names no subsystems; reactions are grouped by the subsystem or pathway that their identifiers have in BiGG, VMH, KEGG or MetaCyc, so a group may be only a fragment of its pathway.
Identifiers like sag:SAG1673 are KEGG genes, often of other species, which seem to stand in for this genome's matching genes.

reaction | equation | compartment | EC | gene rule | PMID
3-Hydroxyacyl-Coa Dehydrogenase (C16:0) | 3-Oxopalmitoyl-CoA + NADH + H+ ⇌ (S)-3-Hydroxyhexadecanoyl-CoA + NAD | cytosol | 1.1.1.211, 1.1.1.35 | sag:SAG1673 | -
Enoyl-Coa Hydratase (C16:0) | (S)-3-Hydroxyhexadecanoyl-CoA ⇌ (2E)-Hexadecenoyl-CoA + H2O | cytosol | 4.2.1.17, 4.2.1.74 | dex:HWD60_13890 | -
3-Hydroxyacyl-Coa Dehydrogenase (C8:0) | 3-Oxooctanoyl-CoA + NADH + H+ ⇌ (S)-Hydroxyoctanoyl-CoA + NAD | cytosol | 1.1.1.211, 1.1.1.35 | sag:SAG1673 | -
Enoyl-Coa Hydratase (C8:0) | (S)-Hydroxyoctanoyl-CoA ⇌ (2E)-Octenoyl-CoA + H2O | cytosol | 4.2.1.17, 4.2.1.74 | dex:HWD60_13890 | -
(3S)-3-Hydroxyacyl-CoA:NAD+ oxidoreductase | (S)-3-Hydroxyacyl-CoA + NAD ⇌ 3-Oxoacyl-CoA + NADH + H+ | cytosol | 1.1.1.-, 1.1.1.211, 1.1.1.35 | sag:SAG1673 | -
3-Hydroxyacyl-Coa Dehydrogenase (C10:0) | 3-Oxodecanoyl-CoA + NADH + H+ ⇌ (S)-Hydroxydecanoyl-CoA + NAD | cytosol | 1.1.1.211, 1.1.1.35 | sag:SAG1673 | -
Enoyl-Coa Hydratase (C10:0) | (S)-Hydroxydecanoyl-CoA ⇌ (2E)-Decenoyl-CoA + H2O | cytosol | 4.2.1.17, 4.2.1.74 | dex:HWD60_13890 | -
3-Hydroxyacyl-Coa Dehydrogenase (C12:0) | 3-Oxododecanoyl-CoA + NADH + H+ ⇌ (S)-3-Hydroxydodecanoyl-CoA + NAD | cytosol | 1.1.1.211, 1.1.1.35 | sag:SAG1673 | -
Enoyl-Coa Hydratase (C12:0) | (S)-3-Hydroxydodecanoyl-CoA ⇌ (2E)-Dodecenoyl-CoA + H2O | cytosol | 4.2.1.17, 4.2.1.74 | dex:HWD60_13890 | -
3-Hydroxyacyl-Coa Dehydrogenase (C14:0) | 3-Oxotetradecanoyl-CoA + NADH + H+ ⇌ (S)-3-Hydroxytetradecanoyl-CoA + NAD | cytosol | 1.1.1.211, 1.1.1.35 | sag:SAG1673 | -
Enoyl-Coa Hydratase (C14:0) | (S)-3-Hydroxytetradecanoyl-CoA ⇌ (2E)-Tetradecenoyl-CoA + H2O | cytosol | 4.2.1.17, 4.2.1.74 | dex:HWD60_13890 | -
Acetyl-Coa C-Acyltransferase, Putative / 3-Ketoacyl-Coa Thiolase, Putative | Butyryl-CoA + Acetyl-CoA ⇌ CoA + 3-Oxohexanoyl-CoA | cytosol | 2.3.1.16, 2.3.1.9 | sag:SAG0466 | -
3-Hydroxyacyl-Coa Dehydrogenase (C6:0) | 3-Oxohexanoyl-CoA + NADH + H+ ⇌ (S)-Hydroxyhexanoyl-CoA + NAD | cytosol | 1.1.1.211, 1.1.1.35 | sag:SAG1673 | -
Enoyl-Coa Hydratase (C6:0) | (S)-Hydroxyhexanoyl-CoA ⇌ (2E)-Hexenoyl-CoA + H2O | cytosol | 4.2.1.-, 4.2.1.17, 4.2.1.74 | dex:HWD60_13890 | -
Palmitoyl-Coa Deacylase | H2O + Palmitoyl-CoA → CoA + H+ + Palmitate | cytosol | 3.1.2.2, 3.1.2.22 | vbc:C5Q97_20690 | -
(3S)-3-Hydroxyacyl-CoA hydro-lyase | (S)-3-Hydroxyacyl-CoA ⇌ trans-2-Enoyl-CoA + H2O | cytosol | 4.2.1.-, 4.2.1.134, 4.2.1.17 | dex:HWD60_13890 | -

Subsystem: Fatty acid elongation